Path2Models BMID000000140654: Carbon fixation in photosynthetic organisms
Organism: Methylobacterium extorquens (strain DSM 5838 / DM4)
22 reactions and 42 genes.
The model assigns no subsystems; reactions are grouped by the KEGG pathway of their KEGG reaction, so a group may be only a fragment of its pathway. Arrows are two-way because the pipeline did not curate directions.

1. D-fructose-1,6-bisphosphate D-glyceraldehyde-3-phosphate-lyase (glycerone-phosphate-forming) (MNXR2184_i), EC 4.1.2.13
   D-fructofuranose 1,6-bisphosphate(4-) ⇌ D-glyceraldehyde 3-phosphate + glycerone phosphate  (intracellular)
   Genes: fba or MetaCyc_GJA1_3080_MONOMER
   KEGG R01068, R01070

2. D-glyceraldehyde-3-phosphate:NAD+ oxidoreductase (phosphorylating) (MNXR2549_i), EC 1.2.1.12, 1.2.1.13, 1.2.1.59
   H(+) + NADH(2-) + 3-phosphonato-D-glyceroyl phosphate(4-) ⇌ D-glyceraldehyde 3-phosphate + NAD(+) + phosphate  (intracellular)
   Genes: gap or MetaCyc_GJA1_3077_MONOMER
   KEGG R01061

3. D-glyceraldehyde-3-phosphate aldose-ketose-isomerase (MNXR5115_i), EC 5.3.1.1
   glycerone phosphate ⇌ D-glyceraldehyde 3-phosphate  (intracellular)
   Genes: tpiA or MetaCyc_GJA1_5625_MONOMER
   KEGG R01015

4. Sedoheptulose-7-phosphate:D-glyceraldehyde-3-phosphate glycolaldehyde transferase (MNXR56324_i), EC 2.2.1.1
   sedoheptulose 7-phosphate(2-) + D-glyceraldehyde 3-phosphate ⇌ D-xylulose 5-phosphate(2-) + D-ribose 5-phosphate  (intracellular)
   Genes: METD_RS12660 or METD_RS12665 or tkt or MetaCyc_GJA1_2791_MONOMER or MetaCyc_GJA1_5447_MONOMER
   KEGG R01641

5. D-ribose-5-phosphate aldose-ketose-isomerase (MNXR55894_i), EC 5.3.1.20, 5.3.1.6
   D-ribulose 5-phosphate(2-) ⇌ D-ribose 5-phosphate  (intracellular)
   Genes: rpiA or MetaCyc_GJA1_3010_MONOMER
   KEGG R01056

6. D-Ribulose-5-phosphate 3-epimerase (MNXR4653_i), EC 5.1.3.1
   D-xylulose 5-phosphate(2-) ⇌ D-ribulose 5-phosphate(2-)  (intracellular)
   Genes: rpe or MetaCyc_GJA1_1099_MONOMER
   KEGG R01529

7. ATP:D-ribulose-5-phosphate 1-phosphotransferase (MNXR8268_i), EC 2.7.1.19
   H(+) + D-ribulose 1,5-bisphosphate(4-) + ADP ⇌ D-ribulose 5-phosphate(2-) + ATP  (intracellular)
   Genes: METD_RS04955 or MetaCyc_GJA1_1087_MONOMER
   KEGG R01523

8. D-Fructose 6-phosphate:D-glyceraldehyde-3-phosphate glycolaldehyde transferase (MNXR35646_i), EC 2.2.1.1
   D-xylulose 5-phosphate(2-) + D-erythrose 4-phosphate(2-) ⇌ D-glyceraldehyde 3-phosphate + beta-D-fructofuranose 6-phosphate(2-)  (intracellular)
   Genes: METD_RS12660 or METD_RS12665 or tkt or MetaCyc_GJA1_2791_MONOMER or MetaCyc_GJA1_5447_MONOMER
   KEGG R01067, R01830

9. D-glyceraldehyde-3-phosphate:NADP+ oxidoreductase (phosphorylating) (MNXR2550_i), EC 1.2.1.13, 1.2.1.59
   H(+) + 3-phosphonato-D-glyceroyl phosphate(4-) + NADPH ⇌ NADP(+) + D-glyceraldehyde 3-phosphate + phosphate  (intracellular)
   Genes: gap
   KEGG R01063

10. (S)-Malate:NADP+ oxidoreductase(oxaloacetate-decarboxylating) (MNXR3471_i), EC 1.1.1.38, 1.1.1.39, 1.1.1.40, 4.1.1.3
   CO(2) + pyruvate + NADPH ⇌ NADP(+) + (S)-malate  (intracellular)
   Genes: METD_RS04200 or MetaCyc_GJA1_929_MONOMER
   KEGG R00216

11. (S)-malate:NAD+ oxidoreductase (MNXR3464_i), EC 1.1.1.299, 1.1.1.37, 1.1.1.38
   H(+) + NADH(2-) + oxaloacetate ⇌ NAD(+) + (S)-malate  (intracellular)
   Genes: mdh or MetaCyc_GJA1_2258_MONOMER
   KEGG R00342

12. (S)-malate:NAD+ oxidoreductase (decarboxylating) (MNXR3470_i), EC 1.1.1.38, 1.1.1.39, 1.1.1.40, 4.1.1.3
   NAD(+) + (S)-malate ⇌ NADH(2-) + CO(2) + pyruvate  (intracellular)
   Genes: METD_RS04200 or MetaCyc_GJA1_929_MONOMER
   KEGG R00214

13. ATP:oxaloacetate carboxy-lyase (transphosphorylating;phosphoenolpyruvate-forming) (MNXR4383_i), EC 4.1.1.49
   CO(2) + ADP + phosphoenolpyruvate ⇌ ATP + oxaloacetate  (intracellular)
   Genes: METD_RS10155 or METD_RS10990 or METD_RS25550 or MetaCyc_GJA1_2254_MONOMER
   KEGG R00341

14. L-Aspartate:2-oxoglutarate aminotransferase (MNXR32641_i), EC 2.6.1.1
   oxaloacetate + L-glutamate ⇌ 2-oxoglutarate + L-aspartate(1-)  (intracellular)
   Genes: METD_RS12555 or MetaCyc_GJA1_2769_MONOMER or MetaCyc_GJA1_3245_MONOMER or MetaCyc_GJA1_4569_MONOMER
   KEGG R00355

15. L-Alanine:2-oxoglutarate aminotransferase (MNXR32635_i), EC 2.6.1.2
   pyruvate + L-glutamate ⇌ 2-oxoglutarate + L-alanine zwitterion  (intracellular)
   Genes: METD_RS10960 or METD_RS23745 or METD_RS12555
   KEGG R00258

16. phosphate:oxaloacetate carboxy-lyase (adding phosphate;phosphoenolpyruvate-forming) (MNXR4381_i), EC 4.1.1.31
   H(+) + oxaloacetate + phosphate ⇌ CO(2) + H2O + phosphoenolpyruvate  (intracellular)
   Genes: METD_RS10990 or METD_RS25550 or METD_RS10155
   KEGG R00345

17. ATP:pyruvate,phosphate phosphotransferase (MNXR4389_i), EC 2.7.9.1
   pyruvate + ATP + phosphate ⇌ H(+) + diphosphate(3-) + AMP + phosphoenolpyruvate  (intracellular)
   Genes: ppdK or MetaCyc_GJA1_3586_MONOMER
   KEGG R00206

18. (S)-malate:NADP+ oxidoreductase (MNXR3468_i), EC 1.1.1.299, 1.1.1.82
   H(+) + oxaloacetate + NADPH ⇌ NADP(+) + (S)-malate  (intracellular)
   Genes: mdh
   KEGG R00343

19. D-Fructose-1,6-bisphosphate 1-phosphohydrolase (MNXR39683_i), EC 3.1.3.11
   H2O + D-fructofuranose 1,6-bisphosphate(4-) ⇌ beta-D-fructofuranose 6-phosphate(2-) + phosphate  (intracellular)
   Genes: METD_RS04950 or glpX or MetaCyc_GJA1_1086_MONOMER or MetaCyc_GJA1_2664_MONOMER
   KEGG R00762, R04780

20. D-fructose-6-phosphate D-erythrose-4-phosphate-lyase (adding phosphate; acetyl-phosphate-forming) (MNXR37112_i), EC 4.1.2.22, 4.1.2.9
   H2O + D-erythrose 4-phosphate(2-) + acetyl phosphate(2-) ⇌ beta-D-fructofuranose 6-phosphate(2-) + phosphate  (intracellular)
   Genes: MetaCyc_GJA1_276_MONOMER or MetaCyc_GJA1_521_MONOMER or MetaCyc_GJA1_4458_MONOMER
   KEGG R00761

21. Sedoheptulose 1,7-bisphosphate D-glyceraldehyde-3-phosphate-lyase (MNXR2186_i), EC 4.1.2.-, 4.1.2.13
   D-erythrose 4-phosphate(2-) + glycerone phosphate ⇌ sedoheptulose 1,7-bisphosphate(4-)  (intracellular)
   Genes: fba
   KEGG R01829

22. ATP:3-phospho-D-glycerate 1-phosphotransferase (MNXR4189_i), EC 2.7.2.3
   3-phosphonato-D-glyceroyl phosphate(4-) + ADP ⇌ 3-phospho-D-glycerate + ATP  (intracellular)
   Genes: METD_RS14035 or MetaCyc_GJA1_3079_MONOMER
   KEGG R01512

Genes: fba, MetaCyc_GJA1_3080_MONOMER, gap, MetaCyc_GJA1_3077_MONOMER, tpiA, MetaCyc_GJA1_5625_MONOMER, METD_RS04950, glpX, MetaCyc_GJA1_1086_MONOMER, MetaCyc_GJA1_2664_MONOMER, METD_RS14035, MetaCyc_GJA1_3079_MONOMER, METD_RS10155, METD_RS10990, METD_RS25550, MetaCyc_GJA1_2254_MONOMER, mdh, MetaCyc_GJA1_2258_MONOMER, METD_RS12660, METD_RS12665, tkt, MetaCyc_GJA1_2791_MONOMER, MetaCyc_GJA1_5447_MONOMER, rpiA, MetaCyc_GJA1_3010_MONOMER, rpe, MetaCyc_GJA1_1099_MONOMER, METD_RS12555, MetaCyc_GJA1_2769_MONOMER, MetaCyc_GJA1_3245_MONOMER, MetaCyc_GJA1_4569_MONOMER, ppdK, MetaCyc_GJA1_3586_MONOMER, METD_RS04200, MetaCyc_GJA1_929_MONOMER, METD_RS04955, MetaCyc_GJA1_1087_MONOMER, METD_RS10960, METD_RS23745, MetaCyc_GJA1_276_MONOMER, MetaCyc_GJA1_521_MONOMER, MetaCyc_GJA1_4458_MONOMER